# Biosynthesis of nucleotide sugars - Oncorhynchus clarkii lewisi (westslope cutthroat trout)
KEGG pathway ocla01250
Organism: Oncorhynchus clarkii lewisi (westslope cutthroat trout) (Eukaryotes > Animals > Fishes > other Teleostei)
The steps and any description are KEGG's general ones. This genome's genes are matched to them by orthology.
Class: Pathway map

[CMP-Neu5Ac/Neu5Gc biosynthesis, animals, UDP-GlcNAc => CMP-Neu5Ac => CMP-Neu5Gc (module M00955, complete in this genome)]
Step 1: UDP-N-acetyl-alpha-D-glucosamine => N-Acetyl-D-mannosamine. UDP-N-acetyl-alpha-D-glucosamine + H2O <=> N-Acetyl-D-mannosamine + UDP (R00414, EC 3.2.1.183). Catalysed by bifunctional UDP-N-acetylglucosamine 2-epimerase / N-acetylmannosamine kinase: 139374853, 139418885.
Step 2: N-Acetyl-D-mannosamine => N-Acetyl-D-mannosamine 6-phosphate. ATP + N-Acetyl-D-mannosamine <=> ADP + N-Acetyl-D-mannosamine 6-phosphate (R02705, EC 2.7.1.60). Catalysed by bifunctional UDP-N-acetylglucosamine 2-epimerase / N-acetylmannosamine kinase: 139374853, 139418885.
Step 3: N-Acetyl-D-mannosamine 6-phosphate => N-Acetylneuraminate 9-phosphate. N-Acetylneuraminate 9-phosphate + Orthophosphate <=> N-Acetyl-D-mannosamine 6-phosphate + Phosphoenolpyruvate + H2O (R04435, EC 2.5.1.56, 2.5.1.57). Catalysed by sialic acid synthase: 139374135, 139374136, 139418884.
Step 4: N-Acetylneuraminate 9-phosphate => N-Acetylneuraminate. N-Acetylneuraminate 9-phosphate + H2O <=> N-Acetylneuraminate + Orthophosphate (R01805, EC 3.1.3.29). Catalysed by N-acylneuraminate-9-phosphatase: nanp (139381748).
Step 5: N-Acetylneuraminate <=> CMP-N-acetylneuraminate. CTP + N-Acetylneuraminate <=> Diphosphate + CMP-N-acetylneuraminate (R01117, EC 2.7.7.43). Catalysed by N-acylneuraminate/3-deoxy-D-glycero-D-galacto-nononate cytidylyltransferase: 139374137, 139379655, 139379656, 139392692, 139392852.
Step 6: CMP-N-acetylneuraminate <=> CMP-N-glycoloylneuraminate. CMP-N-acetylneuraminate + 2 Ferrocytochrome b5 + Oxygen + 2 H+ <=> CMP-N-glycoloylneuraminate + 2 Ferricytochrome b5 + H2O (R01115, EC 1.14.18.2). Catalysed by CMP-N-acetylneuraminate monooxygenase: 139392962, 139399908, 139404540, 139404556, 139404557.

[UDP-GlcNAc biosynthesis, eukaryotes, Fru-6P => UDP-GlcNAc (module M00892, complete in this genome)]
Step 1: D-Fructose 6-phosphate => D-Glucosamine 6-phosphate. L-Glutamine + D-Fructose 6-phosphate <=> L-Glutamate + D-Glucosamine 6-phosphate (R00768, EC 2.6.1.16). Catalysed by glutamine---fructose-6-phosphate transaminase (isomerizing): 139366154, 139387902, 139390121, 139391066, 139410900.
Step 2: D-Glucosamine 6-phosphate => N-Acetyl-D-glucosamine 6-phosphate. Acetyl-CoA + D-Glucosamine 6-phosphate <=> CoA + N-Acetyl-D-glucosamine 6-phosphate (R02058, EC 2.3.1.4). Catalysed by glucosamine-phosphate N-acetyltransferase: gnpnat1 (139383421).
Step 3: N-Acetyl-D-glucosamine 6-phosphate <=> N-Acetyl-alpha-D-glucosamine 1-phosphate (R08193, EC 5.4.2.3). Catalysed by phosphoacetylglucosamine mutase: pgm3 (139407196).
Step 4: N-Acetyl-alpha-D-glucosamine 1-phosphate => UDP-N-acetyl-alpha-D-glucosamine. UTP + N-Acetyl-alpha-D-glucosamine 1-phosphate <=> Diphosphate + UDP-N-acetyl-alpha-D-glucosamine (R00416, EC 2.7.7.23). Catalysed by UDP-N-acetylglucosamine/UDP-N-acetylgalactosamine diphosphorylase: 139406717, uap1l1 (139408395), 139409380.

[UDP-Glc biosynthesis, Glc => UDP-Glc (module M00549, complete in this genome)]
Step 1: alpha-D-Glucose => alpha-D-Glucose 6-phosphate. ATP + alpha-D-Glucose <=> ADP + alpha-D-Glucose 6-phosphate (R01786, EC 2.7.1.1, 2.7.1.2). Catalysed by hexokinase: 139370390, 139376946, hkdc1 (139381526), hk1 (139381528), 139389285, 139411073, 139422018, 139424584; glucokinase: 139389413, 139411131.
Step 2: alpha-D-Glucose 6-phosphate => D-Glucose 1-phosphate. D-Glucose 1-phosphate <=> alpha-D-Glucose 6-phosphate (R00959, EC 5.4.2.2). Catalysed by phosphoglucomutase: 139386504, 139406803, pgm1 (139409479); phosphoglucomutase / phosphopentomutase: pgm2 (139394580).
Step 3: D-Glucose 1-phosphate => UDP-glucose. UTP + D-Glucose 1-phosphate <=> Diphosphate + UDP-glucose (R00289, EC 2.7.7.9). Catalysed by UTP--glucose-1-phosphate uridylyltransferase: 139370512, ugp2b (139413433), 139424700.

[GDP-Man biosynthesis, Man => GDP-Man (module M01015, complete in this genome)]
Step 1: D-Mannose => D-Mannose 6-phosphate. ATP + D-Mannose <=> ADP + D-Mannose 6-phosphate (R01326, EC 2.7.1.1). Catalysed by hexokinase: 139370390, 139376946, hkdc1, hk1, 139389285, 139411073, 139422018, 139424584.
Step 2: D-Mannose 6-phosphate <=> D-Mannose 1-phosphate (R01818, EC 5.4.2.8). Catalysed by phosphomannomutase: 139364796, 139374566, 139419160, 139421321.
Step 3: D-Mannose 1-phosphate => GDP-mannose. GTP + D-Mannose 1-phosphate <=> Diphosphate + GDP-mannose (R00885, EC 2.7.7.13). Catalysed by mannose-1-phosphate guanylyltransferase: 139380442, 139396888, gmppb (139413909).

[UDP-Gal biosynthesis, Gal => UDP-Gal (module M00554, complete in this genome)]
Step 1: alpha-D-Galactose => alpha-D-Galactose 1-phosphate. ATP + alpha-D-Galactose <=> ADP + alpha-D-Galactose 1-phosphate (R01092, EC 2.7.1.6). Catalysed by galactokinase: galk1 (139367926).
Step 2: alpha-D-Galactose 1-phosphate => UDP-alpha-D-galactose. UDP-glucose + alpha-D-Galactose 1-phosphate <=> D-Glucose 1-phosphate + UDP-alpha-D-galactose (R00955, EC 2.7.7.12). Catalysed by UDPglucose--hexose-1-phosphate uridylyltransferase: galt (139421801).

[GDP-L-Fuc biosynthesis, GDP-Man => GDP-L-Fuc (module M01016, complete in this genome)]
Step 1: GDP-mannose => GDP-4-dehydro-6-deoxy-D-mannose. GDP-mannose <=> GDP-4-dehydro-6-deoxy-D-mannose + H2O (R00888, EC 4.2.1.47). Catalysed by GDPmannose 4,6-dehydratase: gmds (139409426).
Step 2: GDP-4-dehydro-6-deoxy-D-mannose => GDP-L-fucose. GDP-L-fucose + NADP+ <=> GDP-4-dehydro-6-deoxy-D-mannose + NADPH + H+ (R05692, EC 1.1.1.271). Catalysed by GDP-L-fucose synthase: 139406755, 139410236, 139421563.

[GDP-L-Fuc biosynthesis, L-Fuc => GDP-L-Fuc (module M01001, complete in this genome)]
Step 1: L-Fucose => L-Fucose 1-phosphate. ATP + L-Fucose <=> ADP + L-Fucose 1-phosphate (R03161, EC 2.7.1.52). Catalysed by fucokinase: fcsk (139368036).
Step 2: L-Fucose 1-phosphate => GDP-L-fucose. GTP + L-Fucose 1-phosphate <=> Diphosphate + GDP-L-fucose (R01951, EC 2.7.7.30). Catalysed by fucose-1-phosphate guanylyltransferase: fpgt (139410083).

[UDP-Xyl/L-Ara biosynthesis, UDP-Glc => UDP-Xyl => UDP-L-Ala (module M00997, partly present)]
Step 1: UDP-glucose => UDP-glucuronate. UDP-glucose + H2O + 2 NAD+ <=> UDP-glucuronate + 2 NADH + 2 H+ (R00286, EC 1.1.1.22). Catalysed by UDPglucose 6-dehydrogenase: 139374083, 139374574, 139388356, 139418628, 139419751.
Step 2: UDP-glucuronate => UDP-D-xylose. UDP-glucuronate <=> UDP-D-xylose + CO2 (R01384, EC 4.1.1.35). Catalysed by UDP-glucuronate decarboxylase: uxs1 (139405041).
Step 3: UDP-D-xylose <=> UDP-L-arabinose. Reaction R01473. No gene is listed for this step.

[UDP-GlcA biosynthesis, myo-inositol => GlcA => UDP-GlcA (module M00994, partly present)]
Step 1: myo-Inositol => D-Glucuronate. myo-Inositol + Oxygen <=> D-Glucuronate + H2O (R01184, EC 1.13.99.1). Catalysed by inositol oxygenase: miox (139372840).
Step 2: D-Glucuronate => D-Glucuronate 1-phosphate. ATP + D-Glucuronate <=> ADP + D-Glucuronate 1-phosphate (R01476, EC 2.7.1.43). Catalysed by glucuronokinase: gkup (139382332).
Step 3: D-Glucuronate 1-phosphate => UDP-glucuronate. Reaction R01381. No gene is listed for this step.

[Further reactions]
  dTDP-glucose => dTDP-4-oxo-6-deoxy-D-glucose. dTDP-glucose <=> dTDP-4-oxo-6-deoxy-D-glucose + H2O (R06513, EC 4.2.1.46). Catalysed by dTDP-glucose 4,6-dehydratase: 139373059, 139412909.
  D-Fructose 6-phosphate <=> D-Mannose 6-phosphate. D-Mannose 6-phosphate <=> D-Fructose 6-phosphate (R00772, EC 5.3.1.8). Catalysed by mannose-6-phosphate isomerase: mpi (139368757).
  N-Acetyl-alpha-D-galactosamine 1-phosphate => UDP-N-acetyl-D-galactosamine. UTP + N-Acetyl-alpha-D-galactosamine 1-phosphate <=> Diphosphate + UDP-N-acetyl-D-galactosamine (R10183, EC 2.7.7.83). Catalysed by UDP-N-acetylglucosamine/UDP-N-acetylgalactosamine diphosphorylase: 139406717, uap1l1, 139409380.
  D-Mannose 6-phosphate => 3-Deoxy-D-glycero-D-galacto-non-2-ulopyranosonate 9-phosphate. Phosphoenolpyruvate + D-Mannose 6-phosphate + H2O <=> 3-Deoxy-D-glycero-D-galacto-non-2-ulopyranosonate 9-phosphate + Orthophosphate (R11439, EC 2.5.1.132). Catalysed by sialic acid synthase: 139374135, 139374136, 139418884.
  3-Deoxy-D-glycero-D-galacto-non-2-ulopyranosonate => CMP-3-deoxy-D-glycero-D-galacto-non-2-ulopyranosonate. CTP + 3-Deoxy-D-glycero-D-galacto-non-2-ulopyranosonate <=> Diphosphate + CMP-3-deoxy-D-glycero-D-galacto-non-2-ulopyranosonate (R11441, EC 2.7.7.92). Catalysed by N-acylneuraminate/3-deoxy-D-glycero-D-galacto-nononate cytidylyltransferase: 139374137, 139379655, 139379656, 139392692, 139392852.
  N-Acetyl-D-glucosamine => N-Acetyl-D-glucosamine 6-phosphate. ATP + N-Acetyl-D-glucosamine <=> ADP + N-Acetyl-D-glucosamine 6-phosphate (R01201, EC 2.7.1.59). Catalysed by N-acetylglucosamine kinase: nagk (139417079).
  UDP-glucose <=> UDP-alpha-D-galactose (R00291, EC 5.1.3.2). Catalysed by UDP-glucose 4-epimerase: gale (139374295), 139383423.
  alpha-D-Glucose 6-phosphate <=> D-Fructose 6-phosphate (R13199, EC 5.3.1.9). Catalysed by glucose-6-phosphate isomerase: gpia (139374960), gpib (139384761), 139411596.
  D-Fructose => D-Fructose 6-phosphate. ATP + D-Fructose <=> ADP + D-Fructose 6-phosphate (R00760, EC 2.7.1.1). Catalysed by hexokinase: 139370390, 139376946, hkdc1, hk1, 139389285, 139411073, 139422018, 139424584.
  D-Glucosamine => D-Glucosamine 6-phosphate. ATP + D-Glucosamine <=> ADP + D-Glucosamine 6-phosphate (R01961, EC 2.7.1.1). Catalysed by hexokinase: 139370390, 139376946, hkdc1, hk1, 139389285, 139411073, 139422018, 139424584.
  N-Acetyl-D-galactosamine => N-Acetyl-alpha-D-galactosamine 1-phosphate. N-Acetyl-D-galactosamine + ATP <=> N-Acetyl-alpha-D-galactosamine 1-phosphate + ADP (R08967, EC 2.7.1.157). Catalysed by N-acetylgalactosamine kinase: galk2 (139376441).

[Modules complete in this genome]
  UDP-Glc biosynthesis, Glc => UDP-Glc (M00549)
  UDP-Gal biosynthesis, Gal => UDP-Gal (M00554)
  UDP-GlcNAc biosynthesis, eukaryotes, Fru-6P => UDP-GlcNAc (M00892)
  CMP-Neu5Ac/Neu5Gc biosynthesis, animals, UDP-GlcNAc => CMP-Neu5Ac => CMP-Neu5Gc (M00955)
  GDP-L-Fuc biosynthesis, GDP-Man => GDP-L-Fuc (M01016)
  UDP-GlcNAc biosynthesis, GlcNAc => UDP-GlcNAc (M01003)
  GDP-Man biosynthesis, Man => GDP-Man (M01015)
  GDP-L-Fuc biosynthesis, L-Fuc => GDP-L-Fuc (M01001)
  GDP-Man biosynthesis, Fru-6P => GDP-Man (M01000)
